map00330 in Lactiplantibacillus plantarum WCFS1
Subsystem of AU2 (SystemsBioinformatics/pub-data), a genome-scale metabolic model of Lactiplantibacillus plantarum WCFS1. It holds 7 reactions and 6 genes.

1. Cytosine deaminase (CSND), EC 3.5.4.1
   H+ + H2O + Cytosine -> Uracil + Ammonium  (cytosol)
   Genes: lp_0696

2. Pyrroline-5-carboxylate reductase (P5CR), EC 1.5.1.2
   NADPH + 2 H+ + 1-Pyrroline-5-carboxylate -> L-Proline + NADP+  (cytosol)
   Genes: lp_0561

3. Aspartate transaminase (ASPTA), EC 2.6.1.1
   2-Oxoglutarate + L-Aspartate <-> Oxaloacetate + L-Glutamate  (cytosol)
   Genes: lp_1739

4. Glutamate 5-kinase (GLU5K), EC 2.7.2.11
   ATP C10H12N5O13P3 + L-Glutamate -> ADP C10H12N5O10P2 + L-Glutamate 5-phosphate  (cytosol)
   Genes: lp_0016

5. Glutamate-5-semialdehyde dehydrogenase (G5SD), EC 1.2.1.41
   H+ + NADPH + L-Glutamate 5-phosphate -> Phosphate + L-Glutamate 5-semialdehyde + NADP+  (cytosol)
   Genes: lp_0017

6. Spermidine acetyltransferase (SPMDAT1), EC 2.3.1.57
   Spermidine + Acetyl-CoA -> H+ + CoA + N1-Acetylspermidine  (cytosol)
   Genes: lp_3252

7. Spermidine acetyltransferase (N8) (SPMDAT2), EC 2.3.1.57, 2.6.1.29
   Spermidine + Acetyl-CoA -> N8-Acetylspermidine + CoA + H+  (cytosol)
   Genes: lp_3252